Cofactor and Prosthetic Group Biosynthesis in Homo sapiens
Subsystem of Homo sapiens (matthiaskoenig/cy3sbml), a genome-scale metabolic model of Homo sapiens. It holds 23 reactions and 21 genes.
The model file names no subsystems; reactions are grouped by the subsystem or pathway that their identifiers have in BiGG, VMH, KEGG or MetaCyc, so a group may be only a fragment of its pathway.

1. gamma-glutamylcysteine synthetase, EC 6.3.2.2
   L-Glutamate + L-Cysteine + ATP -> gamma-L-Glutamyl-L-cysteine + H+ + ADP + Phosphate  (cytosol)
   Genes: Gclm_AT1 and Gclc_AT1

2. glutathione synthetase, EC 6.3.2.3
   gamma-L-Glutamyl-L-cysteine + ATP + Glycine -> Phosphate + Reduced glutathione + H+ + ADP  (cytosol)
   Genes: Gss_AT1

3. glutathione oxidoreductase, EC 1.8.1.7
   Oxidized glutathione + Nicotinamide adenine dinucleotide phosphate - reduced + H+ -> 2 Reduced glutathione + Nicotinamide adenine dinucleotide phosphate  (cytosol)
   Genes: Gsr_AT2

4. NAD kinase, EC 2.7.1.23
   Nicotinamide adenine dinucleotide + ATP -> H+ + ADP + Nicotinamide adenine dinucleotide phosphate  (cytosol)
   Genes: Nadk_AT1

5. porphobilinogen synthase, EC 4.2.1.24
   2 5-Amino-4-oxopentanoate -> 2 H2O + H+ + Porphobilinogen  (cytosol)
   Genes: Alad_AT1 or Alad_AT2

6. hydroxymethylbilane synthase, EC 2.5.1.61, 4.3.1.8
   H2O + 4 Porphobilinogen -> Hydroxymethylbilane + 4 Ammonium  (cytosol)
   Genes: Hmbs_AT1

7. uroporphyrinogen-III synthase, EC 4.2.1.75
   Hydroxymethylbilane -> Uroporphyrinogen III + H2O  (cytosol)
   Genes: Uros_AT1

8. uroporphyrinogen decarboxylase (uroporphyrinogen III), EC 4.1.1.37
   Uroporphyrinogen III + 4 H+ -> 4 CO2 + Coproporphyrinogen III  (cytosol)
   Genes: Urod_AT1

9. coproporphyrinogen oxidase (O2 required), EC 1.3.3.3
   2 H+ + O2 + Coproporphyrinogen III -> 2 H2O + 2 CO2 + Protoporphyrinogen IX  (cytosol)
   Genes: Cpox_AT1

10. protoporphyrinogen oxidase (aerobic), EC 1.3.3.4
   1.5 O2 + Protoporphyrinogen IX -> 3 H2O + Protoporphyrin  (cytosol)

11. Ferrochelatase, EC 4.99.1.1
   Fe2+ + Protoporphyrin -> Protoheme + 2 H+  (cytosol)
   Genes: Fech_AT1 or Fech_AT2

12. pyridoxamine kinase, EC 2.7.1.35
   ATP + Pyridoxamine -> Pyridoxamine 5'-phosphate + H+ + ADP  (cytosol)
   Genes: PdxK_AT1

13. pyridoxamine 5'-phosphate oxidase, EC 1.4.3.5
   H2O + Pyridoxamine 5'-phosphate + O2 -> Hydrogen peroxide + Pyridoxal 5'-phosphate + Ammonium  (cytosol)
   Genes: PnpO_AT1

14. pyridoxine 5'-phosphate oxidase, EC 1.4.3.5
   Pyridoxine 5'-phosphate + O2 <-> Pyridoxal 5'-phosphate + Hydrogen peroxide  (cytosol)
   Genes: PnpO_AT1

15. Pyridoxal 5-phosphate phosphatase, EC 3.1.3.74
   H2O + Pyridoxal 5'-phosphate -> Phosphate + Pyridoxal  (cytosol)
   Genes: PdxP_AT1

16. pyridoxal kinase, EC 2.7.1.35
   Pyridoxal + ATP -> H+ + ADP + Pyridoxal 5'-phosphate  (cytosol)
   Genes: PdxK_AT1

17. riboflavin kinase, EC 2.7.1.26
   ATP + Riboflavin -> H+ + ADP + FMN  (cytosol)
   Genes: Rfk_AT1

18. FMN adenylyltransferase, EC 2.7.7.2
   H+ + ATP + FMN -> Diphosphate + Flavin adenine dinucleotide oxidized  (cytosol)
   Genes: FadS_AT1 or FadS_AT2

19. R ribosylnicotinamide - kinase, EC 2.7.1.22
   N-Ribosylnicotinamide + ATP -> H+ + ADP + NMN  (cytosol)
   Genes: Nrk1_AT1

20. nicotinamide-nucleotide adenylyltransferase, EC 2.7.7.1, 2.7.7.18
   H+ + ATP + NMN <-> Diphosphate + Nicotinamide adenine dinucleotide  (cytosol)
   Genes: Nmnat3_AT1

21. thiamin pyrophosphatase, EC 3.6.1, 3.6.1.-, 3.6.1.15
   H2O + Thiamine diphosphate -> Thiamin monophosphate + H+ + Phosphate  (cytosol)

22. Pyridoxine 5-phosphate phosphatase, EC 3.1.3.74
   Pyridoxine 5'-phosphate + H2O -> Phosphate + Pyridoxine  (cytosol)
   Genes: PdxP_AT1

23. pyridoxine kinase, EC 2.7.1.35
   ATP + Pyridoxine -> Pyridoxine 5'-phosphate + H+ + ADP  (cytosol)
   Genes: PdxK_AT1

Genes: Cpox_AT1, Fech_AT1, Fech_AT2, FadS_AT1, FadS_AT2, Gclm_AT1, Gclc_AT1, Gsr_AT2, Gss_AT1, Hmbs_AT1, Nadk_AT1, Nmnat3_AT1, PnpO_AT1, PdxP_AT1, Alad_AT1, Alad_AT2, PdxK_AT1, Rfk_AT1, Nrk1_AT1, Uros_AT1, Urod_AT1